Glyoxylate and dicarboxylate metabolism - Paenibacillus sp. FSL R5-0912
KEGG pathway paeq00630
Organism: Paenibacillus sp. FSL R5-0912 (Prokaryotes > Bacteria > Bacilli > Paenibacillus)
Genes are placed on KEGG's reference pathway by orthology. The organism may not use every step.
Class: Metabolism > Carbohydrate metabolism

Glyoxylate cycle (module M00012, partly present)
Step 1: Acetyl-CoA + Oxaloacetate <=> Citrate. Citrate + CoA <=> Acetyl-CoA + H2O + Oxaloacetate (R00351, EC 2.3.3.1, 2.3.3.5). Catalysed by citrate synthase: R50912_15510; 2-methylcitrate synthase: R50912_10960.
Step 2: Citrate <=> cis-Aconitate. Citrate <=> cis-Aconitate + H2O (R01325, EC 4.2.1.3). Catalysed by aconitate hydratase A / 2-methylisocitrate dehydratase: R50912_03195.
Step 3: cis-Aconitate <=> Isocitrate. Isocitrate <=> cis-Aconitate + H2O (R01900, EC 4.2.1.3). Catalysed by aconitate hydratase A / 2-methylisocitrate dehydratase: R50912_03195.
Step 4: Isocitrate => Glyoxylate. Reaction R00479. No gene is listed for this step.
Step 5: Acetyl-CoA + Glyoxylate => (S)-Malate. Reaction R00472 or R00473 then R10612. No gene is listed for this step.
Step 6: (S)-Malate <=> Oxaloacetate. (S)-Malate + NAD+ <=> Oxaloacetate + NADH + H+ (R00342, EC 1.1.1.37). Catalysed by malate dehydrogenase: R50912_10970.

Further reactions
Acetyl-CoA => Acetoacetyl-CoA. 2 Acetyl-CoA <=> CoA + Acetoacetyl-CoA (R00238, EC 2.3.1.9). Catalysed by acetyl-CoA C-acetyltransferase: R50912_20735.
(R)-3-Hydroxybutanoyl-CoA => Crotonoyl-CoA. (R)-3-Hydroxybutanoyl-CoA <=> Crotonoyl-CoA + H2O (R03027, EC 4.2.1.55). Catalysed by 3-hydroxybutyryl-CoA dehydratase: R50912_20725.
2-Phosphoglycolate => Glycolate. 2-Phosphoglycolate + H2O <=> Glycolate + Orthophosphate (R01334, EC 3.1.3.18). Catalysed by phosphoglycolate phosphatase: R50912_09195, R50912_10655, R50912_16660, R50912_20650.
Hydrogen peroxide => Oxygen. 2 Hydrogen peroxide <=> Oxygen + 2 H2O (R00009, EC 1.11.1.6). Catalysed by catalase: R50912_04350, R50912_33110.
Glyoxylate + L-Glutamate => 2-Oxoglutarate + Glycine. Glycine + 2-Oxoglutarate <=> Glyoxylate + L-Glutamate (R00372, EC 2.6.1.44, 2.6.1.-). Catalysed by alanine-glyoxylate transaminase / (R)-3-amino-2-methylpropionate-pyruvate transaminase: R50912_02590; 2-aminoadipate transaminase: R50912_09845, R50912_25650.
Glyoxylate => Glycine. L-Alanine + Glyoxylate <=> Pyruvate + Glycine (R00369, EC 2.6.1.44, 2.6.1.-). Catalysed by alanine-glyoxylate transaminase / (R)-3-amino-2-methylpropionate-pyruvate transaminase: R50912_02590; 2-aminoadipate transaminase: R50912_09845, R50912_25650.
Glycine => L-Serine. 5,10-Methylenetetrahydrofolate + Glycine + H2O <=> Tetrahydrofolate + L-Serine (R00945, EC 2.1.2.1). Catalysed by glycine hydroxymethyltransferase: R50912_31770.
Glycine => Ammonia. Glycine + Tetrahydrofolate + NAD+ <=> 5,10-Methylenetetrahydrofolate + Ammonia + CO2 + NADH + H+ (R01221, EC 1.4.1.27). Catalysed by glycine cleavage system P protein (glycine dehydrogenase) subunit 1: R50912_31250; glycine cleavage system P protein (glycine dehydrogenase) subunit 2: R50912_31255; dihydrolipoyl dehydrogenase: R50912_18825, R50912_22625; glycine cleavage system T protein (aminomethyltransferase): R50912_31245; glycine cleavage system H protein: R50912_31240.
Glycolaldehyde <=> Glycolate. Glycolaldehyde + NAD+ + H2O <=> Glycolate + NADH + H+ (R01333, EC 1.2.1.21). Catalysed by lactaldehyde dehydrogenase / glycolaldehyde dehydrogenase: R50912_17210.
L-Glutamate => L-Glutamine. ATP + L-Glutamate + Ammonia <=> ADP + Orthophosphate + L-Glutamine (R00253, EC 6.3.1.2). Catalysed by glutamine synthetase: R50912_09795, R50912_19040.
D-Glycerate => 2-Phospho-D-glycerate. D-Glycerate + ATP <=> 2-Phospho-D-glycerate + ADP (R08572, EC 2.7.1.165). Catalysed by glycerate 2-kinase: R50912_23715.
Acetate => Acetyl-CoA. ATP + Acetate + CoA <=> AMP + Diphosphate + Acetyl-CoA (R00235, EC 6.2.1.1). Catalysed by acetyl-CoA synthetase: R50912_04230, R50912_14680.
4-Hydroxy-2-oxoglutarate <=> Pyruvate + Glyoxylate (R00470, EC 4.1.3.42). Catalysed by 2-dehydro-3-deoxyphosphogluconate aldolase / (4S)-4-hydroxy-2-oxoglutarate aldolase: R50912_25990.
N-Formylderivatives => Formate. 10-Formyltetrahydrofolate + H2O <=> Formate + Tetrahydrofolate (R00944, EC 3.5.1.10). Catalysed by formyltetrahydrofolate deformylase: R50912_06380.

Compounds on the reference map, across all species
Oxygen; CO2; Ammonia; Pyruvate; Acetyl-CoA; L-Glutamate; 2-Oxoglutarate; Hydrogen peroxide; Acetate; Oxaloacetate; Glycine; Succinate; Glyoxylate; Formate; L-Glutamine; L-Serine; Succinyl-CoA; Propanoyl-CoA; Glycerone phosphate; Butanoyl-CoA; (S)-Malate; Citrate; Glycolate; Hydroxypyruvate; 3-Phospho-D-glycerate; Oxalate; D-Glycerate; Glycolaldehyde; Isocitrate; Oxalyl-CoA; Acetoacetyl-CoA; cis-Aconitate; meso-Tartaric acid; 2-Phospho-D-glycerate; (S)-Methylmalonyl-CoA; Formyl-CoA; Crotonoyl-CoA; Pentanoyl-CoA; (R,R)-Tartaric acid; Dihydroxyfumarate; 2-Phosphoglycolate; 4-Hydroxy-2-oxoglutarate; 2-Hydroxy-3-oxopropanoate; D-Ribulose 1,5-bisphosphate; (R)-Methylmalonyl-CoA; Ethylene glycol; Mesaconate; 3-Ethylmalate; 3-Oxalomalate; 3-Propylmalate; Formyl phosphate; 2-Hydroxy-3-oxoadipate; 2-Hydroxy-3-oxosuccinate; trans-2,3-Epoxysuccinate; (R)-3-Hydroxybutanoyl-CoA; L-threo-3-Methylaspartate; L-Malyl-CoA; L-erythro-3-Methylmalyl-CoA; 2-Methylfumaryl-CoA; N-Formylderivatives; (2S)-Ethylmalonyl-CoA; (2S)-Methylsuccinyl-CoA; (2R)-Ethylmalonyl-CoA; D-Ribulose 1-phosphate

Modules complete in this genome
Glycine cleavage system (M00621)

Related pathways
Glycolysis / Gluconeogenesis; Citrate cycle (TCA cycle); Pentose phosphate pathway; Ascorbate and aldarate metabolism; Fatty acid degradation; Purine metabolism; Alanine, aspartate and glutamate metabolism; Glycine, serine and threonine metabolism; Pyruvate metabolism; Carbon fixation by Calvin cycle; Vitamin B6 metabolism; Nitrogen metabolism
